One subsystem of Bacillus_SEED_model (Waschina/gapseqEval), a genome-scale metabolic model of an organism or community that the file does not name: 4 reactions and 3 genes.
The model file names no subsystems; reactions are grouped by the subsystem or pathway that their identifiers have in BiGG, VMH, KEGG or MetaCyc, so a group may be only a fragment of its pathway.

1. rxn03366, EC 1.2.1.-
   H2O + NADP + 5-(2'-Formylethyl)-4,6-dihydroxypicolinate <=> NADPH + 2 H+ + 5-(2'-Carboxyethyl)-4,6-dihydroxypicolinate  (cytosol_0)
   Genes: 6666666.524380.peg.1798

2. rxn03365, EC 1.2.1.-
   H2O + NAD + 5-(2'-Formylethyl)-4,6-dihydroxypicolinate <=> NADH + 2 H+ + 5-(2'-Carboxyethyl)-4,6-dihydroxypicolinate  (cytosol_0)
   Genes: 6666666.524380.peg.1798

3. 2 oxoadipate dehydrogenase complex, EC 1.2.4.2, 1.8.1.4, 2.3.1.61
   NAD + CoA + H+ + 2-Oxoadipate <=> NADH + CO2 + Glutaryl-CoA  (cytosol_0)
   Genes: 6666666.524380.peg.456

4. Indole-3-acetamide amidohydrolase, EC 3.5.1.4
   H2O + Indole-3-acetamide => NH3 + Indoleacetate  (cytosol_0)
   Genes: 6666666.524380.peg.1459

Genes: 6666666.524380.peg.1798, 6666666.524380.peg.456, 6666666.524380.peg.1459

Subsystem: Tryptophan metabolism